v4.1.2 (Halion1/dFBA-Y.lipo): Biosynthesis of secondary metabolites (part 2 of 2)
Organism: Yarrowia lipolytica
401 reactions and 246 genes.

reaction | equation | compartment | EC | gene rule | PMID
acyl-CoA oxidase (tetracosanoyl-CoA) | oxygen + tetracosanoyl-CoA => hydrogen peroxide + trans-tetracos-2-enoyl-CoA | peroxisome | 1.3.3.6 | YALI0E32835g or YALI0E06567g or YALI0D24750g or YALI0C23859g or YALI0E27654g or YALI0F10857g | 12697341
acetyl-CoA C-acyltransferase (myristoyl-CoA) | 3-oxopalmitoyl-CoA + coenzyme A => acetyl-CoA + myristoyl-CoA | peroxisome | 2.3.1.16 | YALI0E18568g | -
acyl-CoA oxidase (tetradecanoyl-CoA) | myristoyl-CoA + oxygen => hydrogen peroxide + trans-tetradec-2-enoyl-CoA | peroxisome | 1.3.3.6 | YALI0D24750g | -
peroxisomal acyl-CoA thioesterase | H2O + myristoyl-CoA => coenzyme A + H+ + myristate | peroxisome | 3.1.2.2 | YALI0F14729g | 10092594
acetyl-CoA C-acyltransferase (lauroyl-CoA) | 3-oxotetradecanoyl-CoA + coenzyme A => acetyl-CoA + lauroyl-CoA | peroxisome | 2.3.1.16 | YALI0E18568g | -
acyl-CoA oxidase (dodecanoyl-CoA) | lauroyl-CoA + oxygen => hydrogen peroxide + trans-dodec-2-enoyl-CoA | peroxisome | 1.3.3.6 | YALI0D24750g | -
peroxisomal acyl-CoA thioesterase | H2O + lauroyl-CoA => coenzyme A + H+ + laurate | peroxisome | 3.1.2.2 | YALI0F14729g | 10092594
acetyl-CoA C-acyltransferase (octanoyl-CoA) | 3-oxodecanoyl-CoA + coenzyme A => acetyl-CoA + octanoyl-CoA | peroxisome | 2.3.1.16 | YALI0E18568g | -
peroxisomal acyl-CoA thioesterase | H2O + octanoyl-CoA => coenzyme A + H+ + octanoate | peroxisome | 3.1.2.2 | YALI0F14729g | 10092594
acyl-CoA oxidase (octanoyl-CoA) | octanoyl-CoA + oxygen => hydrogen peroxide + trans-oct-2-enoyl-CoA | peroxisome | 1.3.3.6 | YALI0D24750g or YALI0D27654g or YALI0C23859g | 12697341
acetyl-CoA C-acyltransferase (decanoyl-CoA) | 3-oxolauroyl-CoA + coenzyme A => acetyl-CoA + decanoyl-CoA | peroxisome | 2.3.1.16 | YALI0E18568g | -
acyl-CoA oxidase (decanoyl-CoA) | decanoyl-CoA + oxygen => hydrogen peroxide + trans-dec-2-enoyl-CoA | peroxisome | 1.3.3.6 | YALI0D24750g | -
peroxisomal acyl-CoA thioesterase | decanoyl-CoA + H2O => coenzyme A + decanoate + H+ | peroxisome | 3.1.2.2 | YALI0F14729g | 10092594
acetyl-CoA synthetase nuclear | ATP + coenzyme A + acetate => acetyl-CoA + AMP + diphosphate | nucleus | 6.2.1.1 | YALI0F05962g | 16857587
acyl-CoA oxidase (hexacosanoyl-CoA) | hexacosanoyl-CoA + oxygen => hydrogen peroxide + trans-hexacos-2-enoyl-CoA | peroxisome | 1.3.3.6 | YALI0D24750g | -
adenosine monophosphate deaminase | AMP + H+ + H2O => ammonium + IMP | cytoplasm | 3.5.4.6 | YALI0E11495g | -
adenylate kinase | AMP + ATP => 2 ADP | cytoplasm | 2.7.4.3 | YALI0B00704g | -
adenylate kinase | AMP + ATP => 2 ADP | mitochondrion | 2.7.4.10 | YALI0F26521g | -
adenylate kinase (GTP) | AMP + GTP <=> ADP + GDP | mitochondrion | 2.7.4.10 | YALI0F26521g | -
mitochondrial alcohol dehydrogenase | acetaldehyde + H+ + NADH => ethanol + NAD | mitochondrion | 1.1.1.1 | YALI0A15147g or YALI0A16379g or YALI0D25630g or YALI0E07766g or YALI0E17787g | 12499363
aldehyde dehydrogenase (2-methylbutanol, NAD) | 2-methylbutanal + H+ + NADH => 2-methylbutanol + NAD | mitochondrion | 1.1.1.1 | YALI0A15147g or YALI0A16379g or YALI0D25630g or YALI0E07766g or YALI0E17787g | 12499363
aldehyde dehydrogenase (2-phenylethanol, NAD) | H+ + NADH + phenylacetaldehyde => 2-phenylethanol + NAD | cytoplasm | 1.1.1.-, 1.1.1.1, 1.1.1.284 | YALI0A15147g or YALI0A16379g or YALI0D25630g or YALI0E07766g or YALI0E17787g or YALI0F09603g | 12702265
aldehyde dehydrogenase (2-phenylethanol, NAD) | H+ + NADH + phenylacetaldehyde => 2-phenylethanol + NAD | mitochondrion | 1.1.1.1 | YALI0A15147g or YALI0A16379g or YALI0D25630g or YALI0E07766g or YALI0E17787g | 12499363
aldehyde dehydrogenase (3-aminopropanal, NAD) | H2O + NAD + 3-aminopropanal => beta-alanine + 2 H+ + NADH | cytoplasm | 1.2.1.3 | YALI0C03025g or YALI0D07942g or YALI0E00264g or YALI0F04444g | 12586697
aldehyde dehydrogenase (acetylaldehyde, NAD) | acetaldehyde + H2O + NAD => acetate + 2 H+ + NADH | mitochondrion | 1.2.1.5 | YALI0C03025g or YALI0D07942g or YALI0E00264g or YALI0F04444g | 15256563
aldehyde dehydrogenase (indole-3-acetaldehyde, NAD) | H2O + indol-3-ylacetaldehyde + NAD => 2 H+ + indole-3-acetate + NADH | mitochondrion | 1.2.1.5 | YALI0C03025g or YALI0D07942g or YALI0E00264g or YALI0F04444g | -
aldehyde dehydrogenase (isoamyl alcohol, NAD) | 3-methylbutanal + H+ + NADH => isoamylol + NAD | mitochondrion | 1.1.1.1 | YALI0A15147g or YALI0A16379g or YALI0D25630g or YALI0E07766g or YALI0E17787g | 12499363
aldehyde dehydrogenase (isobutyl alcohol, NAD) | H+ + isobutyraldehyde + NADH => isobutanol + NAD | mitochondrion | 1.1.1.1 | YALI0A15147g or YALI0A16379g or YALI0D25630g or YALI0E07766g or YALI0E17787g | 12499363
aldehyde dehydrogenase (phenylacetaldehyde, NAD) | H2O + NAD + phenylacetaldehyde => 2 H+ + NADH + phenylacetic acid | cytoplasm | 1.2.1.3 | YALI0C03025g or YALI0D07942g or YALI0E00264g or YALI0F04444g | 8801420
aldehyde dehydrogenase (tryptophol, NAD) | H+ + indol-3-ylacetaldehyde + NADH => NAD + tryptophol | mitochondrion | 1.1.1.1 | YALI0A15147g or YALI0A16379g or YALI0D25630g or YALI0E07766g or YALI0E17787g | 12499363
Aminobutyraldehyde dehydrogenase | 4-aminobutanal + H2O + NAD => gamma-aminobutyrate + 2 H+ + NADH | mitochondrion | 1.2.1.5 | YALI0C03025g or YALI0D07942g or YALI0E00264g or YALI0F04444g | -
C-5 sterol desaturase | episterol + H+ + NADPH + oxygen => ergosta-5,7,24(28)-trien-3beta-ol + 2 H2O + NADP(+) | cytoplasm | 1.14.19.20 | YALI0D20878g | -
catalase | 2 hydrogen peroxide => 2 H2O + oxygen | cytoplasm | 1.11.1.6 | YALI0E34265g or YALI0E34749g or YALI0F30987g | 3536508
catalase | 2 hydrogen peroxide => 2 H2O + oxygen | peroxisome | 1.11.1.6 | YALI0E34265g or YALI0E34749g or YALI0F30987g | 9931255
cis-prenyltransferase step 01 | farnesyl diphosphate + isopentenyl diphosphate => diphosphate + geranylgeranyl diphosphate | lipid particle | 2.5.1.87 | YALI0C18799g or YALI0D17556g | 12702274
cis-prenyltransferase step 02 | geranylgeranyl diphosphate + isopentenyl diphosphate => diphosphate + pentaprenyl diphosphate | lipid particle | 2.5.1.87 | YALI0C18799g or YALI0D17556g | 12702274
cis-prenyltransferase step 03 | isopentenyl diphosphate + pentaprenyl diphosphate => diphosphate + hexaprenyl diphosphate | lipid particle | 2.5.1.87 | YALI0C18799g or YALI0D17556g | 12702274
cis-prenyltransferase step 04 | hexaprenyl diphosphate + isopentenyl diphosphate => diphosphate + heptaprenyl diphosphate | lipid particle | 2.5.1.87 | YALI0C18799g or YALI0D17556g | 12702274
cis-prenyltransferase step 05 | heptaprenyl diphosphate + isopentenyl diphosphate => diphosphate + octaprenyl diphosphate | lipid particle | 2.5.1.87 | YALI0C18799g or YALI0D17556g | 12702274
cis-prenyltransferase step 06 | isopentenyl diphosphate + octaprenyl diphosphate => diphosphate + nonaprenyl diphosphate | lipid particle | 2.5.1.87 | YALI0C18799g or YALI0D17556g | 12702274
cis-prenyltransferase step 07 | isopentenyl diphosphate + nonaprenyl diphosphate => decaprenyl diphosphate + diphosphate | lipid particle | 2.5.1.87 | YALI0C18799g or YALI0D17556g | 12702274
cis-prenyltransferase step 08 | decaprenyl diphosphate + isopentenyl diphosphate => diphosphate + undecaprenyl diphosphate | lipid particle | 2.5.1.87 | YALI0C18799g or YALI0D17556g | 12702274
cis-prenyltransferase step 09 | isopentenyl diphosphate + undecaprenyl diphosphate => diphosphate + dodecaprenyl diphosphate | lipid particle | 2.5.1.87 | YALI0C18799g or YALI0D17556g | 12702274
cis-prenyltransferase step 10 | dodecaprenyl diphosphate + isopentenyl diphosphate => diphosphate + tridecaprenyl diphosphate | lipid particle | 2.5.1.87 | YALI0C18799g or YALI0D17556g | 12702274
cis-prenyltransferase step 11 | isopentenyl diphosphate + tridecaprenyl diphosphate => diphosphate + tetradecaprenyl diphosphate | lipid particle | 2.5.1.87 | YALI0C18799g or YALI0D17556g | 12702274
cis-prenyltransferase step 12 | isopentenyl diphosphate + tetradecaprenyl diphosphate => diphosphate + pentadecaprenyl diphosphate | lipid particle | 2.5.1.87 | YALI0C18799g or YALI0D17556g | 12702274
cis-prenyltransferase step 13 | isopentenyl diphosphate + pentadecaprenyl diphosphate => diphosphate + hexadecaprenyl diphosphate | lipid particle | 2.5.1.87 | YALI0C18799g or YALI0D17556g | 12702274
cis-prenyltransferase step 14 | hexadecaprenyl diphosphate + isopentenyl diphosphate <=> diphosphate + heptadecaprenyl diphosphate | lipid particle | 2.5.1.87 | YALI0C18799g or YALI0D17556g | 12702274
cis-prenyltransferase step 15 | heptadecaprenyl diphosphate + isopentenyl diphosphate <=> diphosphate + octadecaprenyl diphosphate | lipid particle | 2.5.1.87 | YALI0C18799g or YALI0D17556g | 12702274
cis-prenyltransferase step 16 | isopentenyl diphosphate + octadecaprenyl diphosphate => diphosphate + nonadecaprenyl diphosphate | lipid particle | 2.5.1.87 | YALI0C18799g or YALI0D17556g | 12702274
cis-prenyltransferase step 17 | isopentenyl diphosphate + nonadecaprenyl diphosphate => diphosphate + icosaprenyl diphosphate | lipid particle | 2.5.1.87 | YALI0C18799g or YALI0D17556g | 12702274
cis-prenyltransferase step 18 | icosaprenyl diphosphate + isopentenyl diphosphate => diphosphate + henicosaprenyl diphosphate | lipid particle | 2.5.1.87 | YALI0C18799g or YALI0D17556g | 12702274
cis-prenyltransferase step 19 | henicosaprenyl diphosphate + isopentenyl diphosphate => diphosphate + docosaprenyl diphosphate | lipid particle | 2.5.1.87 | YALI0C18799g or YALI0D17556g | 12702274
citrate to cis-aconitate(3-), cytoplasmic | citrate <=> cis-aconitate + H2O | cytoplasm | 4.2.1.3 | YALI0D09361g or YALI0E14949g | 15975908
cis-aconitate(3-) to isocitrate | cis-aconitate + H2O <=> isocitrate | cytoplasm | 4.2.1.3 | YALI0D09361g or YALI0E14949g | 15975908
isocitrate lyase | isocitrate => glyoxylate + succinate | cytoplasm | 4.1.3.1, 4.1.3.30 | YALI0C16885g or YALI0F31999g | -
cysteine synthase | hydrogen sulfide + O-acetyl-L-serine => acetate + H+ + L-cysteine | cytoplasm | 2.5.1.47, 2.5.1.49 | YALI0D25168g | 21623372, 7765825
cystathionine gamma-synthase | L-cysteine + O-acetyl-L-homoserine => acetate + H+ + L-cystathionine | cytoplasm | 2.5.1.48 | YALI0D17402g | 10821189
cystathionine b-lyase | H2O + L-cystathionine => ammonium + L-homocysteine + pyruvate | cytoplasm | 4.4.1.8 | YALI0D00605g | 10922376
5-methyltetrahydropteroyltriglutamate-homocysteine S-methyltransferase | 5-methyltetrahydropteroyltri-L-glutamic acid + L-homocysteine => L-methionine + tetrahydropteroyltri-L-glutamic acid | cytoplasm | 2.1.1.14 | YALI0E12683g | 3542720
methionine adenosyltransferase | ATP + H2O + L-methionine => diphosphate + phosphate + S-adenosyl-L-methionine | cytoplasm | 2.5.1.6 | YALI0B14509g | 194884
homocysteine S-methyltransferase | L-homocysteine + S-adenosyl-L-methionine => H+ + L-methionine + S-adenosyl-L-homocysteine | cytoplasm | 2.1.1.10 | YALI0F25641g | 11013242
S-adenosyl-methionine delta-24-sterol-c-methyltransferase | S-adenosyl-L-methionine + zymosterol => fecosterol + H+ + S-adenosyl-L-homocysteine | cytoplasm | 2.1.1.41 | YALI0F08701g | -
uroporphyrinogen methyltransferase | 2 S-adenosyl-L-methionine + uroporphyrinogen III => H+ + precorrin-2 + 2 S-adenosyl-L-homocysteine | cytoplasm | 2.1.1.107 | YALI0A01133g | -
sirohydrochlorin dehydrogenase | NAD + precorrin-2 => H+ + NADH + sirohydrochlorin | cytoplasm | 1.3.1.76, 4.99.1.4 | YALI0E11385g | 11980703
sirohydrochlorin ferrochetalase | iron + sirohydrochlorin => 3 H+ + siroheme | cytoplasm | 1.3.1.76, 4.99.1.4 | YALI0E11385g | 11980703
methionine synthase | 5-methyltetrahydrofolate + L-homocysteine => H+ + L-methionine + THF | cytoplasm | 2.1.1.14 | YALI0E12683g | 16083849
formaldehyde dehydrogenase | formaldehyde + glutathione + NAD => H+ + NADH + S-formylglutathione | cytoplasm | 1.1.1.-, 1.1.1.1, 1.1.1.284 | YALI0F09603g | -
glucan 1,4-alpha-glucosidase | glycogen + H2O => D-glucose | cytoplasm | 2.4.1.25, 3.2.1.33 | YALI0A19074g | 11094287
hexokinase (D-glucose:ATP) | ATP + D-glucose => ADP + D-glucose 6-phosphate + H+ | cytoplasm | 2.7.1.1, 2.7.1.2 | YALI0B22308g or YALI0E15488g | 6394965
phosphoglucomutase | D-glucose 6-phosphate <=> D-glucose 1-phosphate | cytoplasm | 5.4.2.2 | YALI0E02090g | 18042468, 8119301
glutamate-5-semialdehyde dehydrogenase | H+ + L-gamma-glutamyl phosphate + NADPH => L-glutamic 5-semialdehyde + NADP(+) + phosphate | cytoplasm | 1.2.1.41 | YALI0E30481g | -
glycogen phosphorylase | glycogen + phosphate => D-glucose 1-phosphate | cytoplasm | 2.4.1.1 | YALI0F04169g | -
GTP cyclohydrolase II | GTP + 3 H2O => 2,5-diamino-4-hydroxy-6-(5-phosphoribosylamino)pyrimidine + diphosphate + formate + 2 H+ | cytoplasm | 3.5.4.25 | YALI0E02288g | -
hexokinase (D-fructose:ATP) | ATP + D-fructose => ADP + D-fructose 6-phosphate + H+ | cytoplasm | 2.7.1.1 | YALI0B22308g | -
hexokinase (D-mannose:ATP) | ATP + D-mannose => ADP + D-mannose 6-phosphate + H+ | cytoplasm | 2.7.1.1 | YALI0B22308g | -
phosphomannomutase | D-mannose 1-phosphate <=> D-mannose 6-phosphate | cytoplasm | 5.4.2.8 | YALI0D13112g | -
isocitrate dehydrogenase (NADP+), peroxisomal | isocitrate + NADP(+) => 2-oxoglutarate + carbon dioxide + NADPH | peroxisome | 1.1.1.42 | YALI0F04095g | 9175438
itaconate-CoA ligase (ADP-forming) | ATP + coenzyme A + itaconate <=> ADP + itaconyl-CoA + phosphate | mitochondrion | 6.2.1.5 | YALI0D04741g and YALI0E24013g | 9874242
L-allo-threonine aldolase | L-allothreonine => acetaldehyde + L-glycine | cytoplasm | 4.1.2.48 | YALI0A21417g | 9151955
L-hydroxyproline reductase (NADP) | 1-pyrroline-3-hydroxy-5-carboxylic acid + 2 H+ + NADPH => L-proline + NADP(+) | cytoplasm | 1.5.1.2 | YALI0B14399g | -
L-serine deaminase | L-serine => ammonium + pyruvate | cytoplasm | 4.3.1.17, 4.3.1.19 | YALI0E10307g | 2194168
L-threonine deaminase | L-threonine => 2-oxobutanoate + ammonium | mitochondrion | 4.3.1.19 | YALI0D02497g | 3289762
2-aceto-2-hydroxybutanoate synthase | 2-oxobutanoate + H+ + pyruvate => (S)-2-acetyl-2-hydroxybutanoate + carbon dioxide | mitochondrion | 2.2.1.6 | YALI0C00253g or (YALI0C09636g and YALI0C00253g) | 8972574
ketol-acid reductoisomerase (2-aceto-2-hydroxybutanoate) | (S)-2-acetyl-2-hydroxybutanoate + H+ + NADPH => (2R,3R)-2,3-dihydroxy-3-methylpentanoate + NADP(+) | mitochondrion | 1.1.1.86 | YALI0D03135g | 3027658
dihydroxy-acid dehydratase (2,3-dihydroxy-3-methylpentanoate) | (2R,3R)-2,3-dihydroxy-3-methylpentanoate => (S)-3-methyl-2-oxopentanoate + H2O | mitochondrion | 4.2.1.9 | YALI0C23408g | 14576278
lanosterol synthase | (S)-2,3-epoxysqualene => lanosterol | cytoplasm | 5.4.99.7 | YALI0F04378g | -
cytochrome P450 lanosterol 14-alpha-demethylase (NADP) | 2 H+ + lanosterol + 3 NADPH + 3 oxygen => 4,4-dimethyl-5alpha-cholesta-8,14,24-trien-3beta-ol + formate + 4 H2O + 3 NADP(+) | cytoplasm | 1.14.13.70, 1.6.2.4 | YALI0B05126g and YALI0D04422g | 10622712
C-14 sterol reductase | 4,4-dimethyl-5alpha-cholesta-8,14,24-trien-3beta-ol + H+ + NADPH => 14-demethyllanosterol + NADP(+) | cytoplasm | 1.3.1.70 | YALI0B23298g | -
mannose-1-phosphate guanylyltransferase | D-mannose 1-phosphate + GTP + H+ => diphosphate + GDP-alpha-D-mannose | cytoplasm | 2.7.7.13 | YALI0C06490g | -
methylisocitrate lyase | (2S,3R)-3-hydroxybutane-1,2,3-tricarboxylic acid => pyruvate + succinate | mitochondrion | 4.1.3.30 | YALI0C16885g or YALI0F31999g | 16332871
acetolactate synthase | H+ + 2 pyruvate => 2-acetyllactic acid + carbon dioxide | mitochondrion | 2.2.1.6 | YALI0C00253g or (YALI0C09636g and YALI0C00253g) | 8972574
acetohydroxy acid isomeroreductase | 2-acetyllactic acid + H+ + NADPH => (R)-2,3-dihydroxy-3-methylbutanoate + NADP(+) | mitochondrion | 1.1.1.86 | YALI0D03135g | 8972574
dihydroxy-acid dehydratase (2,3-dihydroxy-3-methylbutanoate) | (R)-2,3-dihydroxy-3-methylbutanoate => 3-methyl-2-oxobutanoate + H2O | mitochondrion | 4.2.1.9 | YALI0C23408g | 14576278
pyruvate dehydrogenase | coenzyme A + NAD + pyruvate => acetyl-CoA + carbon dioxide + NADH | mitochondrion | 1.2.4.1, 1.8.1.4, 2.3.1.12 | YALI0E27005g and YALI0F20702g and YALI0D20768g and YALI0B09845g and YALI0D23683g | 8433986
nucleoside diphosphate kinase | ATP + dADP => ADP + dATP | cytoplasm | 2.7.4.6 | YALI0F09229g | -
nucleoside diphosphate kinase | ATP + dCDP => ADP + dCTP | cytoplasm | 2.7.4.6 | YALI0F09229g | -
nucleoside diphosphate kinase | ATP + dGDP => ADP + dGTP | cytoplasm | 2.7.4.6 | YALI0F09229g | -
nucleoside diphosphate kinase | ATP + dTDP => ADP + dTTP | cytoplasm | 2.7.4.6 | YALI0F09229g | -
nucleoside diphosphate kinase | ATP + GDP => ADP + GTP | cytoplasm | 2.7.4.6 | YALI0F09229g | -
nucleoside diphosphate kinase | ATP + IDP => ADP + ITP | cytoplasm | 2.7.4.6 | YALI0F09229g | -
nucleoside diphosphate kinase | ATP + dIDP <=> ADP + dITP | cytoplasm | 2.7.4.6 | YALI0F09229g | -
nucleoside diphosphate kinase | ATP + dUDP <=> ADP + dUTP | cytoplasm | 2.7.4.6 | YALI0F09229g | -
nucleoside-diphosphate kinase (ATP:UDP) | ATP + UDP => ADP + UTP | cytoplasm | 2.7.4.6 | YALI0F09229g | -
O-acetylhomoserine (thiol)-lyase | methanethiol + O-acetyl-L-homoserine => acetate + H+ + L-methionine | cytoplasm | 2.5.1.47, 2.5.1.49 | YALI0D25168g | 15042590
O-acetylhomoserine (thiol)-lyase | hydrogen sulfide + O-acetyl-L-homoserine => acetate + H+ + L-homocysteine | cytoplasm | 2.5.1.47, 2.5.1.49 | YALI0D25168g | 15042590
porphobilinogen synthase | 2 5-aminolevulinate => H+ + 2 H2O + porphobilinogen | cytoplasm | 4.2.1.24 | YALI0F20790g | -
hydroxymethylbilane synthase | H2O + 4 porphobilinogen => 4 ammonium + preuroporphyrinogen | cytoplasm | 2.5.1.61 | YALI0F26609g | -
uroporphyrinogen-III synthase | preuroporphyrinogen => H2O + uroporphyrinogen III | cytoplasm | 4.2.1.75 | YALI0F09449g | -
uroporphyrinogen decarboxylase (uroporphyrinogen III) | 4 H+ + uroporphyrinogen III => 4 carbon dioxide + coproporphyrinogen III | cytoplasm | 4.1.1.37 | YALI0C01716g | -
coproporphyrinogen oxidase (O2 required) | coproporphyrinogen III + 2 H+ + oxygen => 2 carbon dioxide + 2 H2O + protoporphyrinogen | cytoplasm | 1.3.3.3 | YALI0E29975g | -
proline oxidase (NAD) | FAD + L-proline => 1-pyrroline-5-carboxylate + FADH2 | mitochondrion | 1.5.5.2 | YALI0B09625g | -
protoporphyrinogen oxidase | 3 oxygen + 2 protoporphyrinogen => 6 H2O + 2 protoporphyrin | mitochondrion | 1.3.3.4 | YALI0D23331g | -
ferrochelatase | iron + protoporphyrin => ferroheme b + 2 H+ | mitochondrion | 4.99.1.1 | YALI0F19470g | -
Heme O synthase | farnesyl diphosphate + ferroheme b + H2O => diphosphate + heme o | mitochondrion | 2.5.1.- | YALI0F23727g | 11788607
purine-nucleoside phosphorylase | nicotinamide ribose + phosphate => alpha-D-ribose 1-phosphate + H+ + nicotinamide | cytoplasm | 2.4.2.1, 2.4.2.28, 3.2.2.3 | YALI0F03597g and YALI0B13420g and YALI0F30129g | 17482543
guanosine phosphorylase | guanosine + phosphate <=> alpha-D-ribose 1-phosphate + guanine | cytoplasm | 2.4.2.1 | YALI0F30129g | 23670538
inosine phosphorylase | inosine + phosphate <=> alpha-D-ribose 1-phosphate + hypoxanthine | cytoplasm | 2.4.2.1 | YALI0F30129g | 23670538
guanosine phosphorylase | guanosine + phosphate <=> alpha-D-ribose 1-phosphate + guanine | mitochondrion | 2.4.2.1 | YALI0F30129g | 23670538
pyrroline-5-carboxylate reductase | 1-pyrroline-5-carboxylate + 2 H+ + NADPH => L-proline + NADP(+) | cytoplasm | 1.5.1.2 | YALI0B14399g | -
riboflavin kinase | ATP + riboflavin => ADP + FMN + H+ | mitochondrion | 2.7.1.26 | YALI0B01826g | -
S-adenosyl-L-methionine:3-hexaprenyl-4,5-dihydroxylate O-methyltransferase | 3-hexaprenyl-4,5-dihydroxybenzoic acid + S-adenosyl-L-methionine => 3-hexaprenyl-4-hydroxy-5-methoxybenzoic acid + H+ + S-adenosyl-L-homocysteine | mitochondrion | 1.14.13.-, 2.1.1.114, 2.1.1.201, 2.1.1.64, 2.7.-.- | YALI0F27247g and YALI0B15664g and YALI0A09042g and YALI0F27313g and YALI0C18205g and YALI0B15884g and YALI0E15224g | 15792955
squalene epoxidase (NAD) | H+ + NADH + oxygen + squalene => (S)-2,3-epoxysqualene + H2O + NAD | endoplasmic reticulum | 1.14.14.17 | YALI0E15730g | 10622712
squalene epoxidase (NADP) | H+ + NADPH + oxygen + squalene => (S)-2,3-epoxysqualene + H2O + NADP(+) | endoplasmic reticulum | 1.14.14.17 | YALI0E15730g | 10622712
tetrahydrofolate aminomethyltransferase | 5,10-methenyl-THF + H2O => 5-formyltetrahydrofolic acid + H+ | mitochondrion | 1.4.4.2, 1.8.1.4, 2.1.2.10 | YALI0E00242g and YALI0F02849g and YALI0D20768g and YALI0A09856g | -
trans-pentaprenyltranstransferase | isopentenyl diphosphate + pentaprenyl diphosphate => diphosphate + hexaprenyl diphosphate | mitochondrion | 2.5.1.- | YALI0C18755g | 2198286
hydroxybenzoate octaprenyltransferase | 4-hydroxybenzoate + hexaprenyl diphosphate => 3-hexaprenyl-4-hydroxybenzoic acid + diphosphate | mitochondrion | 2.5.1.39 | YALI0F05610g | -
UDPglucose 4-epimerase | UDP-D-glucose <=> UDP-D-galactose | cytoplasm | 5.1.3.2, 5.1.3.3 | YALI0E26829g | -
elongase I (3-oxotetradecanoyl-CoA) | lauroyl-CoA + malonyl-CoA + H+ => carbon dioxide + coenzyme A + 3-oxotetradecanoyl-CoA | endoplasmic reticulum membrane | 2.3.1.199 | YALI0B20196g | 22345606
B-ketoacyl-CoA reductase ((S)-3-hydroxytetradecanoyl-CoA) | H+ + 3-oxotetradecanoyl-CoA + NADPH => NADP(+) + (S)-3-hydroxytetradecanoyl-CoA | endoplasmic reticulum membrane | 1.1.1.330 | YALI0A06787g | 22345606
B-hydroxyacyl-CoA dehydratase (trans-tetradec-2-enoyl-CoA) | (S)-3-hydroxytetradecanoyl-CoA <=> H2O + trans-tetradec-2-enoyl-CoA | endoplasmic reticulum membrane | 4.2.1.134 | YALI0F11935g | 22345606
trans-2-enoyl-CoA reductase (n-C14:0CoA) | H+ + NADPH + trans-tetradec-2-enoyl-CoA => myristoyl-CoA + NADP(+) | endoplasmic reticulum membrane | 1.3.1.93 | YALI0A04983g | 22345606
elongase I (3-oxopalmitoyl-CoA) | malonyl-CoA + H+ + myristoyl-CoA => carbon dioxide + coenzyme A + 3-oxopalmitoyl-CoA | endoplasmic reticulum membrane | 2.3.1.199 | YALI0B20196g | 22345606
B-ketoacyl-CoA reductase ((S)-3-hydroxypalmitoyl-CoA) | H+ + 3-oxopalmitoyl-CoA + NADPH => NADP(+) + (S)-3-hydroxypalmitoyl-CoA | endoplasmic reticulum membrane | 1.1.1.330 | YALI0A06787g | 22345606
B-hydroxyacyl-CoA dehydratase (trans-hexadec-2-enoyl-CoA) | (S)-3-hydroxypalmitoyl-CoA <=> H2O + trans-hexadec-2-enoyl-CoA | endoplasmic reticulum membrane | 4.2.1.134 | YALI0F11935g | 22345606
trans-2-enoyl-CoA reductase (n-C16:0CoA) | H+ + NADPH + trans-hexadec-2-enoyl-CoA => palmitoyl-CoA + NADP(+) | endoplasmic reticulum membrane | 1.3.1.93 | YALI0A04983g | 22345606
elongase II (3-oxooctadecanoyl-CoA) | malonyl-CoA + H+ + palmitoyl-CoA => carbon dioxide + coenzyme A + 3-oxooctadecanoyl-CoA | endoplasmic reticulum membrane | 2.3.1.199 | YALI0B20196g | 22345606
B-ketoacyl-CoA reductase (3-hydroxyoctadecanoyl-CoA) | H+ + 3-oxooctadecanoyl-CoA + NADPH => NADP(+) + 3-hydroxyoctadecanoyl-CoA | endoplasmic reticulum membrane | 1.1.1.330 | YALI0A06787g | 22345606
B-hydroxyacyl-CoA dehydratase (trans-octadec-2-enoyl-CoA) | 3-hydroxyoctadecanoyl-CoA <=> H2O + trans-octadec-2-enoyl-CoA | endoplasmic reticulum membrane | 4.2.1.134 | YALI0F11935g | 22345606
trans-2-enoyl-CoA reductase (n-C18:0CoA) | H+ + NADPH + trans-octadec-2-enoyl-CoA => stearoyl-CoA + NADP(+) | endoplasmic reticulum membrane | 1.3.1.93 | YALI0A04983g | 22345606
elongase II or III (3-oxoicosanoyl-CoA) | malonyl-CoA + H+ + stearoyl-CoA => carbon dioxide + coenzyme A + 3-oxoicosanoyl-CoA | endoplasmic reticulum membrane | 2.3.1.199 | YALI0B20196g | 22345606
B-ketoacyl-CoA reductase (3-hydroxyicosanoyl-CoA) | H+ + 3-oxoicosanoyl-CoA + NADPH => NADP(+) + 3-hydroxyicosanoyl-CoA | endoplasmic reticulum membrane | 1.1.1.330 | YALI0A06787g | 22345606
B-hydroxyacyl-CoA dehydratase (trans-icos-2-enoyl-CoA) | 3-hydroxyicosanoyl-CoA <=> H2O + trans-icos-2-enoyl-CoA | endoplasmic reticulum membrane | 4.2.1.134 | YALI0F11935g | 22345606
trans-2-enoyl-CoA reductase (n-C20:0CoA) | H+ + NADPH + trans-icos-2-enoyl-CoA => icosanoyl-CoA + NADP(+) | endoplasmic reticulum membrane | 1.3.1.93 | YALI0A04983g | 22345606
elongase II or III (3-oxodocosanoyl-CoA) | malonyl-CoA + H+ + icosanoyl-CoA => carbon dioxide + coenzyme A + 3-oxodocosanoyl-CoA | endoplasmic reticulum membrane | 2.3.1.199 | YALI0B20196g | 22345606
B-ketoacyl-CoA reductase (3-hydroxydocosanoyl-CoA) | H+ + 3-oxodocosanoyl-CoA + NADPH => NADP(+) + 3-hydroxydocosanoyl-CoA | endoplasmic reticulum membrane | 1.1.1.330 | YALI0A06787g | 22345606
B-hydroxyacyl-CoA dehydratase (trans-docos-2-enoyl-CoA) | 3-hydroxydocosanoyl-CoA <=> H2O + trans-docos-2-enoyl-CoA | endoplasmic reticulum membrane | 4.2.1.134 | YALI0F11935g | 22345606
trans-2-enoyl-CoA reductase (n-C22:0CoA) | H+ + NADPH + trans-docos-2-enoyl-CoA => docosanoyl-CoA + NADP(+) | endoplasmic reticulum membrane | 1.3.1.93 | YALI0A04983g | 22345606
elongase II or III (3-oxotetracosanoyl-CoA) | malonyl-CoA + H+ + docosanoyl-CoA => carbon dioxide + coenzyme A + 3-oxotetracosanoyl-CoA | endoplasmic reticulum membrane | 2.3.1.199 | YALI0B20196g | 22345606
B-ketoacyl-CoA reductase (3-hydroxytetracosanoyl-CoA) | H+ + 3-oxotetracosanoyl-CoA + NADPH => NADP(+) + 3-hydroxytetracosanoyl-CoA | endoplasmic reticulum membrane | 1.1.1.330 | YALI0A06787g | 22345606
B-hydroxyacyl-CoA dehydratase (trans-tetracos-2-enoyl-CoA) | 3-hydroxytetracosanoyl-CoA <=> H2O + trans-tetracos-2-enoyl-CoA | endoplasmic reticulum membrane | 4.2.1.134 | YALI0F11935g | 22345606
trans-2-enoyl-CoA reductase (n-C24:0CoA) | H+ + NADPH + trans-tetracos-2-enoyl-CoA => tetracosanoyl-CoA + NADP(+) | endoplasmic reticulum membrane | 1.3.1.93 | YALI0A04983g | 22345606
elongase III (3-oxohexacosanoyl-CoA) | malonyl-CoA + H+ + tetracosanoyl-CoA => carbon dioxide + coenzyme A + 3-oxohexacosanoyl-CoA | endoplasmic reticulum membrane | 2.3.1.199 | YALI0B20196g | 22345606
B-ketoacyl-CoA reductase ((S)-3-hydroxyhexacosanoyl-CoA) | H+ + 3-oxohexacosanoyl-CoA + NADPH => NADP(+) + (S)-3-hydroxyhexacosanoyl-CoA | endoplasmic reticulum membrane | 1.1.1.330 | YALI0A06787g | 22345606
B-hydroxyacyl-CoA dehydratase (trans-hexacos-2-enoyl-CoA) | (S)-3-hydroxyhexacosanoyl-CoA <=> H2O + trans-hexacos-2-enoyl-CoA | endoplasmic reticulum membrane | 4.2.1.134 | YALI0F11935g | 22345606
trans-2-enoyl-CoA reductase (n-C26:0CoA) | H+ + NADPH + trans-hexacos-2-enoyl-CoA => NADP(+) + hexacosanoyl-CoA | endoplasmic reticulum membrane | 1.3.1.93 | YALI0A04983g | 22345606
peroxisomal acyl-CoA thioesterase (16:1) | H2O + palmitoleoyl-CoA => coenzyme A + H+ + palmitoleate | peroxisome | 3.1.2.2 | YALI0F14729g | 16490786
peroxisomal acyl-CoA thioesterase (18:1) | H2O + oleoyl-CoA => coenzyme A + H+ + oleate | peroxisome | 3.1.2.2 | YALI0F14729g | 16490786
acyl-CoA oxidase (palmitoleoyl-CoA) | oxygen + palmitoleoyl-CoA => hydrogen peroxide + trans-2,cis-9-hexadecadienoyl-CoA | peroxisome | 1.3.3.6 | YALI0E32835g or YALI0E06567g or YALI0D24750g or YALI0C23859g or YALI0E27654g or YALI0F10857g | 12697341
acyl-CoA oxidase (oleoyl-CoA) | oleoyl-CoA + oxygen => hydrogen peroxide + trans-2,cis-9-octadecadienoyl-CoA | peroxisome | 1.3.3.6 | YALI0E32835g or YALI0E06567g or YALI0D24750g or YALI0C23859g or YALI0E27654g or YALI0F10857g | 12697341
acetyl-CoA C-acyltransferase (acetyl-CoA) | coenzyme A + acetoacetyl-CoA => 2 acetyl-CoA | peroxisome | 2.3.1.16 | YALI0E18568g | 12697341
acetyl-CoA C-acyltransferase (butanoyl-CoA) | coenzyme A + 3-oxohexanoyl-CoA => acetyl-CoA + butanoyl-CoA | peroxisome | 2.3.1.16 | YALI0E18568g | 12697341
peroxisomal acyl-CoA thioesterase (4:0) | H2O + butanoyl-CoA => coenzyme A + H+ + butyrate | peroxisome | 3.1.2.2 | YALI0F14729g | 16490786
acyl-CoA oxidase (butanoyl-CoA) | oxygen + butanoyl-CoA => hydrogen peroxide + trans-but-2-enoyl-CoA | peroxisome | 1.3.3.6 | YALI0D24750g or YALI0D27654g or YALI0C23859g | 12697341
acetyl-CoA C-acyltransferase (hexanoyl-CoA) | coenzyme A + 3-oxooctanoyl-CoA => acetyl-CoA + hexanoyl-CoA | peroxisome | 2.3.1.16 | YALI0E18568g | 12697341
peroxisomal acyl-CoA thioesterase (6:0) | H2O + hexanoyl-CoA => coenzyme A + H+ + hexanoate | peroxisome | 3.1.2.2 | YALI0F14729g | 16490786
acyl-CoA oxidase (hexanoyl-CoA) | oxygen + hexanoyl-CoA => hydrogen peroxide + trans-hex-2-enoyl-CoA | peroxisome | 1.3.3.6 | YALI0D24750g or YALI0D27654g or YALI0C23859g | 12697341
acetyl-CoA C-acyltransferase (stearoyl-CoA) | coenzyme A + 3-oxoicosanoyl-CoA => acetyl-CoA + stearoyl-CoA | peroxisome | 2.3.1.16 | YALI0E18568g | 12697341
acyl-CoA oxidase (octadecanoyl-CoA) | oxygen + stearoyl-CoA => hydrogen peroxide + trans-octadec-2-enoyl-CoA | peroxisome | 1.3.3.6 | YALI0D24750g | -
peroxisomal acyl-CoA thioesterase | H2O + stearoyl-CoA => coenzyme A + H+ + stearate | peroxisome | 3.1.2.2 | YALI0F14729g | 10092594
acetyl-CoA C-acyltransferase (icosanoyl-CoA) | coenzyme A + 3-oxodocosanoyl-CoA => acetyl-CoA + icosanoyl-CoA | peroxisome | 2.3.1.16 | YALI0E18568g | 12697341
acyl-CoA oxidase (icosanoyl-CoA) | oxygen + icosanoyl-CoA => hydrogen peroxide + trans-icos-2-enoyl-CoA | peroxisome | 1.3.3.6 | YALI0E32835g or YALI0E06567g or YALI0D24750g or YALI0C23859g or YALI0E27654g or YALI0F10857g | 12697341
acetyl-CoA C-acyltransferase (docosanoyl-CoA) | coenzyme A + 3-oxotetracosanoyl-CoA => acetyl-CoA + docosanoyl-CoA | peroxisome | 2.3.1.16 | YALI0E18568g | 12697341
acyl-CoA oxidase (docosanoyl-CoA) | oxygen + docosanoyl-CoA => hydrogen peroxide + trans-docos-2-enoyl-CoA | peroxisome | 1.3.3.6 | YALI0E32835g or YALI0E06567g or YALI0D24750g or YALI0C23859g or YALI0E27654g or YALI0F10857g | 12697341
acetyl-CoA C-acyltransferase (cis-tetradec-7-enoyl-CoA) | coenzyme A + 3-oxo-cis-hexadec-9-enoyl-CoA => acetyl-CoA + cis-tetradec-7-enoyl-CoA | peroxisome | 2.3.1.16 | YALI0E18568g | 12697341
acyl-CoA oxidase (cis-tetradec-7-enoyl-CoA) | oxygen + cis-tetradec-7-enoyl-CoA => hydrogen peroxide + trans-2,cis-7-tetradecadienoyl-CoA | peroxisome | 1.3.3.6 | YALI0E32835g or YALI0E06567g or YALI0D24750g or YALI0C23859g or YALI0E27654g or YALI0F10857g | 12697341
acetyl-CoA C-acyltransferase (cis-dodec-5-enoyl-CoA) | coenzyme A + 3-oxo-cis-tetradec-7-enoyl-CoA => acetyl-CoA + cis-dodec-5-enoyl-CoA | peroxisome | 2.3.1.16 | YALI0E18568g | 12697341
acyl-CoA oxidase (cis-dodec-5-enoyl-CoA) | oxygen + cis-dodec-5-enoyl-CoA => hydrogen peroxide + trans-2,cis-5-dodecadienoyl-CoA | peroxisome | 1.3.3.6 | YALI0E32835g or YALI0E06567g or YALI0D24750g or YALI0C23859g or YALI0E27654g or YALI0F10857g | 12697341
acetyl-CoA C-acyltransferase (cis-dec-3-enoyl-CoA) | coenzyme A + 3-oxo-cis-dodec-5-enoyl-CoA => acetyl-CoA + cis-dec-3-enoyl-CoA | peroxisome | 2.3.1.16 | YALI0E18568g | 12697341
acetyl-CoA C-acyltransferase (cis-hexadec-7-enoyl-CoA) | coenzyme A + 3-oxo-cis-octadec-9-enoyl-CoA => acetyl-CoA + cis-hexadec-7-enoyl-CoA | peroxisome | 2.3.1.16 | YALI0E18568g | 12697341
acyl-CoA oxidase (cis-hexadec-7-enoyl-CoA) | oxygen + cis-hexadec-7-enoyl-CoA => hydrogen peroxide + trans-2,cis-7-hexadecadienoyl-CoA | peroxisome | 1.3.3.6 | YALI0E32835g or YALI0E06567g or YALI0D24750g or YALI0C23859g or YALI0E27654g or YALI0F10857g | 12697341
acetyl-CoA C-acyltransferase (cis-tetradec-5-enoyl-CoA) | coenzyme A + 3-oxo-cis-hexadec-7-enoyl-CoA => acetyl-CoA + cis-tetradec-5-enoyl-CoA | peroxisome | 2.3.1.16 | YALI0E18568g | 12697341
acyl-CoA oxidase (cis-tetradec-5-enoyl-CoA) | oxygen + cis-tetradec-5-enoyl-CoA => hydrogen peroxide + trans-2,cis-5-tetradecadienoyl-CoA | peroxisome | 1.3.3.6 | YALI0E32835g or YALI0E06567g or YALI0D24750g or YALI0C23859g or YALI0E27654g or YALI0F10857g | 12697341
acetyl-CoA C-acyltransferase (cis-dodec-3-enoyl-CoA) | coenzyme A + 3-oxo-cis-tetradec-5-enoyl-CoA => acetyl-CoA + cis-dodec-3-enoyl-CoA | peroxisome | 2.3.1.16 | YALI0E18568g | 12697341
raffinose invertase | raffinose => D-fructose + melibiose | extracellular | 5.3.1.16 | YALI0F05192g | 4967422
DAG kinase | CTP + diglyceride => H+ + CDP + phosphatidate | endoplasmic reticulum membrane | 2.7.1.174 | YALI0F19052g | 22345606
DGPP phosphatase | H2O + 1,2-diacylglycerol 3-diphosphate => phosphate + H+ + phosphatidate | vacuolar membrane | 3.1.3.4, 3.1.3.81 | YALI0B14531g | 22345606
lysoPA phosphatase, vacuolar membrane | H2O + 1-acyl-sn-glycerol 3-phosphate => phosphate + 1-monoglyceride | vacuolar membrane | 3.1.3.4, 3.1.3.81 | YALI0B14531g | 22345606
PC phospholipase A2, lipid particle | H2O + phosphatidylcholine => H+ + fatty acid + 1-acylglycerophosphocholine | lipid particle | 3.1.1.3 | YALI0F10010g | 22345606
PE phospholipase A2, lipid particle | H2O + phosphatidylethanolamine => H+ + fatty acid + 1-acylglycerophosphoethanolamine | lipid particle | 3.1.1.3 | YALI0F10010g | 22345606
asparagine synthase (glutamine-hydrolysing) | ATP + H2O + L-aspartate + L-glutamine => AMP + diphosphate + H+ + L-asparagine + L-glutamate | cytoplasm | 6.3.5.4 | YALI0A13387g | 9881155
L-asparaginase | H2O + L-asparagine <=> ammonium + L-aspartate | cytoplasm | 3.5.1.1 | - | 8026756
aspartate kinase | ATP + L-aspartate => 4-phospho-L-aspartate + ADP | cytoplasm | 2.7.2.4 | YALI0D11704g | 9315655
aspartate-semialdehyde dehydrogenase | 4-phospho-L-aspartate + H+ + NADPH => L-aspartate 4-semialdehyde + NADP(+) + phosphate | cytoplasm | 1.2.1.11 | YALI0D13596g | 2570346
homoserine dehydrogenase (NADH) | H+ + L-aspartate 4-semialdehyde + NADH => L-homoserine + NAD | cytoplasm | 1.1.1.3 | YALI0D01089g | 8500624, 11341914
homoserine kinase | ATP + L-homoserine => ADP + H+ + O-phospho-L-homoserine | cytoplasm | 2.7.1.39 | YALI0F13453g | 8973190
threonine synthase | H2O + O-phospho-L-homoserine => L-threonine + phosphate | cytoplasm | 4.2.3.1 | YALI0F23221g | 8082795
L-threonine deaminase | L-threonine => 2-oxobutanoate + ammonium | cytoplasm | 4.3.1.17, 4.3.1.19 | YALI0E10307g | 1628804
threonine aldolase | L-threonine => acetaldehyde + L-glycine | cytoplasm | 4.1.2.48 | YALI0A21417g | 9151955
homoserine dehydrogenase (NADP) | H+ + L-aspartate 4-semialdehyde + NADPH => L-homoserine + NADP(+) | cytoplasm | 1.1.1.3 | YALI0D01089g | 8500624
glycerol-3-phosphate dehydrogenase (fad) | FAD + glycerol 3-phosphate => dihydroxyacetone phosphate + FADH2 | mitochondrion | 1.1.5.3 | YALI0B13970g | -
glycerol-3-phosphate dehydrogenase (NAD) | dihydroxyacetone phosphate + H+ + NADH => glycerol 3-phosphate + NAD | mitochondrion | 1.1.1.8 | YALI0B02948g | -